beta-Alanine metabolism in Clostridioides difficile M120
Subsystem of 699035.5 (emmamglass/PATHGENN), a genome-scale metabolic model of Clostridioides difficile M120. It holds 4 reactions and 4 genes.
The model file names no subsystems; reactions are grouped by the subsystem or pathway that their identifiers have in BiGG, VMH, KEGG or MetaCyc, so a group may be only a fragment of its pathway.
The model names genes by KEGG entries, such as psyt:DSAG12_01122. These are probably homologs, not this organism's own genes.

1. Propanoyl-Coa:(Acceptor) 2,3-Oxidoreductase, EC 1.3.99.3
   Acrylyl-CoA + FADH2 -> FAD + Propionyl-CoA  (cytosol)
   Genes: psyt:DSAG12_01122

2. 3-aminopropanal:NAD+ oxidoreductase, EC 1.2.1.-, 1.2.1.19, 1.2.1.3
   3-Aminopropanal + H2O + NAD <-> NADH + 2 H+ + beta-Alanine  (cytosol)
   Genes: cdc:CD196_2070

3. 3-Aminopropanoate:2-oxoglutarate aminotransferase, EC 2.6.1.19, 2.6.1.55
   beta-Alanine + 2-Oxoglutarate <-> 3-Oxopropanoate + L-Glutamate  (cytosol)
   Genes: cdf:CD630_21580

4. Pantoate:Beta-Alanine Ligase (Amp-Forming), EC 6.3.2.1
   Pantoate + ATP + beta-Alanine -> PAN + PPi + AMP + 2 H+  (cytosol)
   Genes: cdf:CD630_15120